One subsystem of Aliivibrio_sp_A16_bc60_testmultiplegenomes (TheMEMOLab/SalmonMicrobialGenomeAtlas_SMGA), a genome-scale metabolic model of an organism or community that the file does not name: 6 reactions and 10 genes.
The model file names no subsystems; reactions are grouped by the subsystem or pathway that their identifiers have in BiGG, VMH, KEGG or MetaCyc, so a group may be only a fragment of its pathway.

1. Propionyladenylate CoA propionyltransferase, EC 6.2.1.1, 6.2.1.17
   Coenzyme A + Propinol adenylate -> H+ + AMP + Propanoyl-CoA  (cytosol)
   Genes: Aliivibrio_sp._A16_bc60__testmultiplegenomes.RAST.CDS.418

2. propanoyl CoA phosphate propanoyltransferase, EC 2.3.1.-, 2.3.1.222, 2.3.1.8
   Phosphate + Propanoyl-CoA <-> Coenzyme A + Propanoyl phosphate  (cytosol)
   Genes: Aliivibrio_sp._A16_bc60__testmultiplegenomes.RAST.CDS.1454

3. propanoyl CoA formate C propanoyltransferase, EC 2.3.1.-, 2.3.1.54
   Coenzyme A + 2-Oxobutanoate <-> Formate + Propanoyl-CoA  (cytosol)
   Genes: Aliivibrio_sp._A16_bc60__testmultiplegenomes.RAST.CDS.2362

4. glycerone phosphate phosphate lyase methylglyoxal forming, EC 4.2.3.3
   Dihydroxyacetone phosphate -> Phosphate + Methylglyoxal  (cytosol)
   Genes: Aliivibrio_sp._A16_bc60__testmultiplegenomes.RAST.CDS.2393

5. Propane 1 3 diol NAD plus 1 oxidoreductase, EC 1.1.1.1, 1.1.1.202
   H+ + Nicotinamide adenine dinucleotide - reduced + Propanal <-> Nicotinamide adenine dinucleotide + 1-Propanol  (cytosol)
   Genes: Aliivibrio_sp._A16_bc60__testmultiplegenomes.RAST.CDS.3099 or Aliivibrio_sp._A16_bc60__testmultiplegenomes.RAST.CDS.1730 or Aliivibrio_sp._A16_bc60__testmultiplegenomes.RAST.CDS.3102 or Aliivibrio_sp._A16_bc60__testmultiplegenomes.RAST.CDS.1817 or Aliivibrio_sp._A16_bc60__testmultiplegenomes.RAST.CDS.1544

6. 2S 3R 3 Hydroxybutane 1 2 3 tricarboxylate hydro lyase, EC 4.2.1.99
   Methylisocitrate <-> H2O + Cis-2-Methylaconitate  (cytosol)
   Genes: Aliivibrio_sp._A16_bc60__testmultiplegenomes.RAST.CDS.1036

Subsystem: Propanoate metabolism